AGORA2 Staphylococcus aureus M1: Thiamine metabolism
Organism: Staphylococcus aureus M1
9 reactions and 9 genes.

- Adenylyl-[ThiS protein] + S-sulfanylcysteine-[IscS protein] + NADPH <=> AMP + HS-[IscS protein] + NADP+ + Thiocarboxy-[ThiS protein] in the cytosol. tRNA uracil 4-sulfurtransferase, encoded by 1305598.3.1701_21.peg.
- ATP + L-cysteine + 1-deoxy-D-xylulose 5-phosphate + L-tyrosine => 4-Hydroxy-benzyl alcohol + 4-Methyl-5-(2-phosphoethyl)-thiazole + L-alanine + AMP + CO2 + H2O + H+ + Diphosphate in the cytosol. thiazole phosphate synthesis, encoded by BN843_RS08555 and unknown genes.
- 2-Methyl-4-amino-5-hydroxymethylpyrimidine diphosphate + 4-Methyl-5-(2-phosphoethyl)-thiazole + H+ => Diphosphate + Thiamin monophosphate in the cytosol. thiamine-phosphate diphosphorylase (EC 2.5.1.3), encoded by BN843_RS11280.
- 2-Methyl-4-amino-5-hydroxymethylpyrimidine diphosphate + 4-Methyl-5-[2-(phosphonooxy)ethyl]-1,3-thiazole-2-carboxylate + 2 H+ <=> CO2 + Diphosphate + Thiamin monophosphate in the cytosol. Thiamine-phosphate diphosphorylase, encoded by 1305598.3.2073_5.peg.
- ATP + Thiamin => AMP + H+ + Thiamine diphosphate in the cytosol. Thiamin Pyrophosphokinase (Ec 2.7.6.2), encoded by BN843_RS05945.
- H2O + Thiamin => 4-Amino-5-hydroxymethyl-2-methylpyrimidine + 4-Methyl-5-(2-hydroxyethyl)-thiazole + H+ in the cytosol. thiaminase (EC 3.5.99.2), encoded by BN843_RS11295.
- 4-Amino-5-hydroxymethyl-2-methylpyrimidine + ATP => 4-Amino-2-methyl-5-phosphomethylpyrimidine + ADP + H+ in the cytosol. hydroxymethylpyrimidine kinase (ATP) (EC 2.7.1.49), encoded by BN843_RS11290.
- 4-Amino-2-methyl-5-phosphomethylpyrimidine + ATP => 2-Methyl-4-amino-5-hydroxymethylpyrimidine diphosphate + ADP in the cytosol. phosphomethylpyrimidine kinase (EC 2.7.4.7), encoded by 1305598.3.2075_18.peg.
- 4-Methyl-5-(2-hydroxyethyl)-thiazole + ATP => 4-Methyl-5-(2-phosphoethyl)-thiazole + ADP + H+ in the cytosol. hydroxyethylthiazole kinase (EC 2.7.1.50), encoded by BN843_RS11285.